One subsystem of Stanieria-Cyanosphaera (paromita98/RECONSTRUCTION-OF-GENOME-SCALE-METABOLIC-MODEL), a genome-scale metabolic model of Stanieria cyanosphaera: 37 reactions and 10 genes.

- 2-Phospho-D-glycerate <-> H2O + Phosphoenolpyruvate in the cytosol. 2-phospho-D-glycerate hydro-lyase (phosphoenolpyruvate-forming) (EC 4.2.1.11), encoded by NC_019748_1_716775_718037. KEGG R00658; MetaNetX MNXR97932.
- H+ + ADP + Phosphoenolpyruvate -> Pyruvate + ATP in the cytosol. ATP:pyruvate 2-O-phosphotransferase (EC 2.7.1.40), encoded by NC_019748_1_1276876_1275155 or NC_019748_1_433252_431846. KEGG R00200; MetaNetX MNXR103371.
- H+ + Phosphoenolpyruvate + GDP -> Pyruvate + GTP in the cytosol. GTP:pyruvate 2-O-phosphotransferase (EC 2.7.1.40), encoded by NC_019748_1_1276876_1275155 or NC_019748_1_433252_431846. KEGG R00430; MetaNetX MNXR100460.
- H+ + Phosphoenolpyruvate + CDP -> Pyruvate + CTP in the cytosol. CTP:pyruvate 2-O-phosphotransferase (EC 2.7.1.40), encoded by NC_019748_1_1276876_1275155 or NC_019748_1_433252_431846. KEGG R00572; MetaNetX MNXR103373.
- CTP + D-fructose-6-phosphate -> H+ + CDP + D-fructose-1,6-bisphosphate in the cytosol. CTP:D-fructose-6-phosphate 1-phosphotransferase (EC 2.7.1.11), encoded by NC_019748_1_637072_636005. KEGG R00767; MetaNetX MNXR106674.
- D-fructose-1,6-bisphosphate <-> Glycerone-phosphate + Glyceraldehyde3-phosphate in the cytosol. D-fructose-1,6-bisphosphate D-glyceraldehyde-3-phosphate-lyase (glycerone-phosphate-forming) (EC 4.1.2.13, 4.1.2.7), encoded by NC_019748_1_4813923_4814960. KEGG R01068; MetaNetX MNXR99459.
- Glyceraldehyde3-phosphate <-> Glycerone-phosphate in the cytosol. D-glyceraldehyde-3-phosphate aldose-ketose-isomerase (EC 5.3.1.1), encoded by NC_019748_1_310152_310874. KEGG R01015; MetaNetX MNXR104918.
- Sedoheptulose 1,7-bisphosphate <-> Glycerone-phosphate + D-Erythrose4-phosphate in the cytosol. Sedoheptulose 1,7-bisphosphate D-glyceraldehyde-3-phosphate-lyase (EC 4.1.2.13, 4.1.2.7), encoded by NC_019748_1_4813923_4814960. KEGG R01829; MetaNetX MNXR99461.
- D-fructose-1-phosphate <-> Glycerone-phosphate + D-Glyceraldehyde in the cytosol. D-Fructose 1-phosphate D-glyceraldehyde-3-phosphate-lyase (EC 4.1.2.13, 4.1.2.7), encoded by NC_019748_1_4813923_4814960. KEGG R02568; MetaNetX MNXR99460.
- 1,6-di-O-phosphonato-beta-D-fructofuranose <-> Glycerone-phosphate + Glyceraldehyde3-phosphate in the cytosol. beta-D-fructose-1,6-bisphosphate D-glyceraldehyde-3-phosphate-lyase (glycerone-phosphate-forming) (EC 4.1.2.13, 4.1.2.7), encoded by NC_019748_1_4813923_4814960.
- H2O + NADP + Glyceraldehyde3-phosphate -> 2 H+ + 3-Phosphoglycerate + NADPH in the cytosol. D-glyceraldehyde 3-phosphate:NADP+ oxidoreductase (EC 1.2.1.9), no gene assigned. KEGG R01058; MetaNetX MNXR106811.
- 3-Phosphoglycerate + ATP <-> ADP + 1,3-Bisphospho-D-glycerate in the cytosol. ATP:3-phospho-D-glycerate 1-phosphotransferase (EC 2.7.2.3), encoded by NC_019748_1_2772015_2773208. KEGG R01512; MetaNetX MNXR102538.
- Phosphate + NAD + Glyceraldehyde3-phosphate <-> H+ + NADH + 1,3-Bisphospho-D-glycerate in the cytosol. D-Glyceraldehyde-3-phosphate:NAD+ oxidoreductase(phosphorylating) (EC 1.2.1.12), encoded by NC_019748_1_268209_267211 or NC_019748_1_715552_716580. KEGG R01061; MetaNetX MNXR100040.
- 2-Phospho-D-glycerate <-> 3-Phosphoglycerate in the cytosol. 2-Phospho-D-glycerate 2,3-phosphomutase (EC 5.4.2.12), encoded by NC_019748_1_3184955_3186481. KEGG R01518; MetaNetX MNXR102547.
- CTP + Sedoheptulose7-phosphate -> H+ + CDP + Sedoheptulose 1,7-bisphosphate in the cytosol. CTP:Sedoheptulose 7-phosphate 1-phosphotransferase (EC 2.7.1.11), encoded by NC_019748_1_637072_636005.
- CTP + D-Tagatose 6-phosphate -> H+ + CDP + D-Tagatose 1,6-biphosphate in the cytosol. CTP:D-Tagatose 6-phosphate 1-phosphotransferase (EC 2.7.1.11), encoded by NC_019748_1_637072_636005. KEGG R03237; MetaNetX MNXR108039.
- CTP + 6-O-phosphonato-beta-D-fructofuranose -> H+ + CDP + 1,6-di-O-phosphonato-beta-D-fructofuranose in the cytosol. CTP:D-fructose-6-phosphate 1-phosphotransferase (EC 2.7.1.11), encoded by NC_019748_1_637072_636005.
- H+ + UDP + Phosphoenolpyruvate -> Pyruvate + UTP in the cytosol. UTP:pyruvate 2-O-phosphotransferase (EC 2.7.1.40), encoded by NC_019748_1_1276876_1275155 or NC_019748_1_433252_431846. KEGG R00659; MetaNetX MNXR103372.
- UTP + D-fructose-6-phosphate -> H+ + UDP + D-fructose-1,6-bisphosphate in the cytosol. UTP:D-fructose-6-phosphate 1-phosphotransferase (EC 2.7.1.11), encoded by NC_019748_1_637072_636005. KEGG R00769; MetaNetX MNXR106676.
- UTP + Sedoheptulose7-phosphate -> H+ + UDP + Sedoheptulose 1,7-bisphosphate in the cytosol. UTP:Sedoheptulose 7-phosphate 1-phosphotransferase (EC 2.7.1.11), encoded by NC_019748_1_637072_636005.
- UTP + D-Tagatose 6-phosphate -> H+ + UDP + D-Tagatose 1,6-biphosphate in the cytosol. UTP:D-Tagatose 6-phosphate 1-phosphotransferase (EC 2.7.1.11), encoded by NC_019748_1_637072_636005. KEGG R03238; MetaNetX MNXR108040.
- UTP + 6-O-phosphonato-beta-D-fructofuranose -> H+ + UDP + 1,6-di-O-phosphonato-beta-D-fructofuranose in the cytosol. UTP:D-fructose-6-phosphate 1-phosphotransferase (EC 2.7.1.11), encoded by NC_019748_1_637072_636005.
- H+ + Phosphoenolpyruvate + IDP -> Pyruvate + ITP in the cytosol. ITP:pyruvate 2-O-phosphotransferase (EC 2.7.1.40), encoded by NC_019748_1_1276876_1275155 or NC_019748_1_433252_431846. KEGG R00724; MetaNetX MNXR103374.
- ITP + D-fructose-6-phosphate -> H+ + IDP + D-fructose-1,6-bisphosphate in the cytosol. ITP:D-fructose-6-phosphate 1-phosphotransferase (EC 2.7.1.11), encoded by NC_019748_1_637072_636005. KEGG R00770; MetaNetX MNXR106677.
- ITP + Sedoheptulose7-phosphate -> H+ + IDP + Sedoheptulose 1,7-bisphosphate in the cytosol. ITP:Sedoheptulose 7-phosphate 1-phosphotransferase (EC 2.7.1.11), encoded by NC_019748_1_637072_636005.
- ITP + D-Tagatose 6-phosphate -> H+ + IDP + D-Tagatose 1,6-biphosphate in the cytosol. ITP:D-Tagatose 6-phosphate 1-phosphotransferase (EC 2.7.1.11), encoded by NC_019748_1_637072_636005. KEGG R03239; MetaNetX MNXR108041.
- ITP + 6-O-phosphonato-beta-D-fructofuranose -> H+ + IDP + 1,6-di-O-phosphonato-beta-D-fructofuranose in the cytosol. ITP:D-fructose-6-phosphate 1-phosphotransferase (EC 2.7.1.11), encoded by NC_019748_1_637072_636005.
- H+ + Phosphoenolpyruvate + dADP -> Pyruvate + dATP in the cytosol. dATP:pyruvate 2-O-phosphotransferase (EC 2.7.1.40), encoded by NC_019748_1_1276876_1275155 or NC_019748_1_433252_431846. KEGG R01138; MetaNetX MNXR97145.
- H+ + Phosphoenolpyruvate + dGDP -> Pyruvate + dGTP in the cytosol. dGTP:pyruvate 2-O-phosphotransferase (EC 2.7.1.40), encoded by NC_019748_1_1276876_1275155 or NC_019748_1_433252_431846. KEGG R01858; MetaNetX MNXR95613.
- H+ + Phosphoenolpyruvate + NDP -> Pyruvate + NTP in the cytosol. NTP:pyruvate O2-phosphotransferase (EC 2.7.1.40), encoded by NC_019748_1_1276876_1275155 or NC_019748_1_433252_431846. KEGG R02320; MetaNetX MNXR107441.
- ATP + D-fructose-6-phosphate -> H+ + ADP + D-fructose-1,6-bisphosphate in the cytosol. ATP:D-fructose-6-phosphate 1-phosphotransferase (EC 2.7.1.11), encoded by NC_019748_1_637072_636005. KEGG R00756; MetaNetX MNXR106666.
- PPi + D-fructose-6-phosphate -> Phosphate + H+ + D-fructose-1,6-bisphosphate in the cytosol. diphosphate:D-fructose-6-phosphate 1-phosphotransferase (EC 2.7.1.90), encoded by NC_019748_1_637072_636005. KEGG R00764; MetaNetX MNXR106672.
- ATP + Sedoheptulose7-phosphate -> H+ + ADP + Sedoheptulose 1,7-bisphosphate in the cytosol. ATP:Sedoheptulose 7-phosphate 1-phosphotransferase (EC 2.7.1.11), encoded by NC_019748_1_637072_636005. KEGG R01843; MetaNetX MNXR102510.
- ATP + D-Tagatose 6-phosphate -> H+ + ADP + D-Tagatose 1,6-biphosphate in the cytosol. ATP:D-tagatose-6-phosphate 1-phosphotransferase (EC 2.7.1.11), encoded by NC_019748_1_637072_636005. KEGG R03236; MetaNetX MNXR102509.
- 3-Phospho-D-erythronate <-> H2O + Phosphoenol-4-deoxy-3-tetrulosonate in the cytosol. 3-Phospho-D-erythronate hydro-lyase (EC 4.2.1.11), encoded by NC_019748_1_716775_718037. KEGG R04206; MetaNetX MNXR108733.
- PPi + 6-O-phosphonato-beta-D-fructofuranose -> Phosphate + H+ + 1,6-di-O-phosphonato-beta-D-fructofuranose in the cytosol. diphosphate:beta-D-fructose-6-phosphate 1-phosphotransferase (EC 2.7.1.90), encoded by NC_019748_1_637072_636005.
- ATP + 6-O-phosphonato-beta-D-fructofuranose -> H+ + ADP + 1,6-di-O-phosphonato-beta-D-fructofuranose in the cytosol. ATP:D-fructose-6-phosphate 1-phosphotransferase (EC 2.7.1.11), encoded by NC_019748_1_637072_636005.

Genes: NC_019748_1_1276876_1275155, NC_019748_1_433252_431846, NC_019748_1_716775_718037, NC_019748_1_637072_636005, NC_019748_1_310152_310874, NC_019748_1_268209_267211, NC_019748_1_715552_716580, NC_019748_1_4813923_4814960, NC_019748_1_2772015_2773208, NC_019748_1_3184955_3186481

Subsystem: glycolysis IV (plant cytosol)